Exchange/demand reaction in Mycobacterium abscessus 3A 0930 S
Subsystem of AGORA2 Mycobacterium abscessus 3A 0930 S, a genome-scale metabolic model of Mycobacterium abscessus 3A 0930 S, version 2.01. It holds 143 reactions and 109 genes.
Reactions are grouped by the subsystem they have in other AGORA2 strains.

1. Demand for ATP, Cytosolic
   ATP + Water => ADP + proton + hydrogenphosphate  (cytoplasm)

2. DNA replication
   => DNA replication  (cytoplasm)
   Genes: unknown gene and (HJ92_RS01570 or HJ92_RS09510) and HJ92_RS12335 and (HJ92_RS14745 or HJ92_RS00900) and HJ92_RS11750 and unknown gene and HJ92_RS00820 and HJ92_RS18595 and HJ92_RS15875 and (HJ92_RS03825 or HJ92_RS24285) and HJ92_RS24155 and HJ92_RS14790 and HJ92_RS22295 and HJ92_RS00880 and unknown genes and (HJ92_RS01200 or HJ92_RS19410) and HJ92_RS18955 and HJ92_RS15880 and HJ92_RS09010 and unknown gene and HJ92_RS14800 and HJ92_RS00905

3. Protein biosynthesis
   => Protein biosynthesis  (cytoplasm)
   Genes: (HJ92_RS02365 or HJ92_RS09030) and HJ92_RS06740 and (HJ92_RS06045 or HJ92_RS24035) and HJ92_RS07015 and HJ92_RS06795 and HJ92_RS11760 and (HJ92_RS01205 or HJ92_RS24045) and HJ92_RS06710 and HJ92_RS14355 and HJ92_RS06285 and HJ92_RS06785 and HJ92_RS01195 and HJ92_RS06910 and HJ92_RS16040 and HJ92_RS06745 and HJ92_RS06160 and HJ92_RS09025 and HJ92_RS21930 and HJ92_RS16035 and unknown gene and HJ92_RS07340 and HJ92_RS19060 and HJ92_RS06720 and HJ92_RS11490 and HJ92_RS06705 and (HJ92_RS24020 or HJ92_RS20405) and HJ92_RS14240 and HJ92_RS22185 and HJ92_RS20445 and HJ92_RS14110 and HJ92_RS09070 and HJ92_RS11330 and HJ92_RS06920 and HJ92_RS11560 and HJ92_RS16100 and HJ92_RS10175 and HJ92_RS09595 and unknown gene and HJ92_RS06290 and HJ92_RS06800 and HJ92_RS06915 and HJ92_RS07020 and HJ92_RS06080 and HJ92_RS16095 and HJ92_RS06680 and HJ92_RS09245 and HJ92_RS15945 and HJ92_RS06690 and (HJ92_RS09345 or HJ92_RS24030) and HJ92_RS00915 and HJ92_RS06930 and HJ92_RS06715 and HJ92_RS06790 and (HJ92_RS06755 or HJ92_RS24040) and HJ92_RS25065 and HJ92_RS09610 and HJ92_RS06685 and HJ92_RS06905 and HJ92_RS06810 and HJ92_RS06700 and HJ92_RS06670 and HJ92_RS09745 and HJ92_RS11455 and HJ92_RS19065 and HJ92_RS06750 and HJ92_RS18950 and HJ92_RS01075 and unknown gene and HJ92_RS19100 and HJ92_RS06695 and HJ92_RS01210 and unknown gene and HJ92_RS06155 and HJ92_RS12295 and HJ92_RS06675 and HJ92_RS06805 and unknown gene

4. RNA transcription
   => RNA transcription  (cytoplasm)
   Genes: HJ92_RS09460 and HJ92_RS10645 and HJ92_RS06925 and HJ92_RS01020 and HJ92_RS06200 and HJ92_RS06195 and unknown genes and HJ92_RS0125945 and HJ92_RS27205 and HJ92_RS10040 and unknown gene

Boundary reactions, cytoplasm, leaves the system: 4-Hydroxy-benzyl alcohol; 5-deoxyribose; S-Adenosyl-4-methylthio-2-oxobutanoate; Sodium; Biotin; 5-Deoxyadenosine; teichuronic acid (GlcA + GalNac, 45 repeating unit); [ThiS protein].

Boundary reactions, extracellular, both ways: 1,2-Diacyl-sn-glycerol (dioctadecanoyl, n-C18:0); 2-Hydroxyphenylacetate; 4-Aminobutanoate; 7-Aminoclonazepam; L-cysteate(1-); Acetate; Adenosine; Adenosylcobalamin; D-alanine; L-alanine; L-alanyl-L-aspartate; L-alanyl-L-glutamine; L-alanyl-L-glutamate; L-alanylglycine; L-alanyl-L-histidine; L-alanyl-L-leucine; L-alanyl-L-threonine; Allantoin; 7-Amino Nitrozepam; L-arabinose; butanesulfonate; benzoate; Benzamide; calcium(2+); Cob(I)alamin; Cob(II)alamin; Cadmium; L-cysteinylglycine; Chloramphenicol; Citrate; Chloride; Carbon dioxide; Co2+; cytosine; Cu2+; Cytidine; Clonazepam; 2-deoxyadenosine; Deoxycytidine; Gemcitabine; 2,2-Difluorodeoxyuridine; Deoxyguanosine; 2,3-dihydroxicinnamic acid; 3-(2,3-Dihydroxyphenyl)propanoate; Deoxyinosine; Deoxyuridine; Ethanolamine; ethanesulfonate; Fe2+; Fe3+; glycolaldehyde; D-glucose; L-glutamine; Glycine; Glycyl-L-asparagine; Glycyl-L-aspartate; glycine betaine; Glycerol; Gly-Cys; Glycyl-L-glutamine; Glycyl-L-glutamate; Glycylleucine; Glycyl-L-methionine; Glycylphenylalanine; Glycylproline; Glycyl-L-tyrosine; Guanosine; proton; Water; hexanesulfonate; Hg2+; L-histidine; Hypoxanthine; L-isoleucine; Inosine; Isethionic acid; potassium; L-leucine; L-lysine; Maltose; Maltohexaose; maltotriose; D-Mannose; D-Methionine; L-methionine; L-methionyl-L-alanine; L-methionine-R-sulfoxide; L-Methionine Sulfoxide; magnesium; Mn2+; 3-(n-Morpholino)Propanesulfonic Acid; Menaquinone 8; methanesulfonate; Sodium; Nitrosochloramphenicol; Ammonium; nickel; NMN; Nitrite; Nitrate; Nitrazepam, Benzalin, Neozepam; O2; oxalate(2-); Lead; Protoheme; hydrogenphosphate; Pimelate; (R)-Pantothenate; Diphosphate; L-proline; R406; R788 (Fostamatinib); D-serine; L-serine; sulfate; Spermidine; Succinate; sulfoacetate; Taurine; Thiamin; Thymidine; thiosulfate(2-); uracil; Uridine; L-valine; Xanthine; Zinc.

Boundary reactions, cytoplasm, both ways: Produced biomass; Peptidoglycan polymer (n-1 subunits); Sulfur; Thiocarboxy-[ThiS protein].